One subsystem of Model Exported from COBRA Toolbox (hongzhonglu/yeast_GEM_multi_omics_analysis), a genome-scale metabolic model of Saccharomyces cerevisiae S288C: 25 reactions and 21 genes.

1. aspartate kinase
   ATP + L-aspartate -> 4-phospho-L-aspartate + ADP  (cytoplasm)
   Genes: HOM3

2. aspartate-semialdehyde dehydrogenase
   4-phospho-L-aspartate + H+ + NADPH -> L-aspartate 4-semialdehyde + NADP(+) + phosphate  (cytoplasm)
   Genes: HOM2

3. homoserine dehydrogenase (NADH)
   H+ + L-aspartate 4-semialdehyde + NADH -> L-homoserine + NAD  (cytoplasm)
   Genes: HOM6

4. homoserine kinase
   ATP + L-homoserine -> ADP + H+ + O-phospho-L-homoserine  (cytoplasm)
   Genes: THR1

5. threonine synthase
   H2O + O-phospho-L-homoserine -> L-threonine + phosphate  (cytoplasm)
   Genes: THR4

6. L-threonine deaminase
   L-threonine -> 2-oxobutanoate + ammonium  (cytoplasm)
   Genes: CHA1

7. threonine aldolase
   L-threonine -> acetaldehyde + L-glycine  (cytoplasm)
   Genes: GLY1

8. glycine hydroxymethyltransferase
   L-serine + THF <-> 5,10-methylenetetrahydrofolate + H2O + L-glycine  (cytoplasm)
   Genes: SHM2
   Note: alternative MetaNetX ID MNXR124474 (PR #220)

9. homoserine dehydrogenase (NADP)
   H+ + L-aspartate 4-semialdehyde + NADPH -> L-homoserine + NADP(+)  (cytoplasm)
   Genes: HOM6

10. glycine C-acetyltransferase
   CoA + L-2-amino-3-oxobutanoate -> acetyl-CoA + L-glycine  (cytoplasm)

11. glycine hydroxymethyltransferase
   L-serine + THF <-> 5,10-methylenetetrahydrofolate + H2O + L-glycine  (cytoplasm)
   Genes: SHM1
   Note: alternative MetaNetX ID MNXR124474 (PR #220)

12. glycine cleavage system
   L-glycine + NAD + THF -> 5,10-methylenetetrahydrofolate + ammonium + CO2 + NADH  (cytoplasm)
   Genes: GCV3 and GCV1 and LPD1 and GCV2

13. glycine-cleavage complex (lipoamide)
   dihydrolipoamide + NAD -> H+ + lipoamide + NADH  (cytoplasm)
   Genes: (GCV3 and GCV1 and LPD1 and GCV2) or (KGD2 and LPD1 and KGD1)

14. L-allo-threonine aldolase
   L-allothreonine -> acetaldehyde + L-glycine  (cytoplasm)
   Genes: GLY1

15. L-threonine deaminase
   L-threonine -> 2-oxobutanoate + ammonium  (cytoplasm)
   Genes: ILV1

16. phosphoglycerate dehydrogenase
   3-phosphonato-D-glycerate(3-) + NAD -> 3-phospho-hydroxypyruvate + H+ + NADH  (cytoplasm)
   Genes: SER3 or SER33

17. phosphoserine transaminase
   3-phospho-hydroxypyruvate + L-glutamate -> 2-oxoglutarate + 3-phospho-serine  (cytoplasm)
   Genes: SER1

18. phosphoglycerate dehydrogenase
   NAD + 2-hydroxyglutarate <-> 2-oxoglutarate + H+ + NADH  (cytoplasm)
   Genes: SER33 or SER3
   Note: metabolites observed in metabolomics data (PR #156)

19. phosphoserine phosphatase (L-serine)
   3-phospho-serine + H2O -> L-serine + phosphate  (cytoplasm)
   Genes: SER2

20. cystathionine beta-synthase
   L-homocysteine + L-serine -> H2O + L-cystathionine  (cytoplasm)
   Genes: CYS4

21. L-serine deaminase
   L-serine -> ammonium + pyruvate  (cytoplasm)
   Genes: CHA1

22. L-2-amino-3-oxobutanoate decarboxylation (spontaneous)
   H+ + L-2-amino-3-oxobutanoate -> aminoacetone + CO2  (cytoplasm)

23. Aminoacetone:oxygen oxidoreductase(deaminating)(flavin-containing)
   aminoacetone + H2O + oxygen -> ammonium + hydrogen peroxide + methylglyoxal  (cytoplasm)

24. acid phosphatase / phosphotransferase
   H2O + O-phospho-L-threonine -> L-threonine + phosphate  (cytoplasm)

25. D-O-Phosphoserine phosphohydrolase
   H2O + O-phosphonatooxy-D-serine(2-) <-> phosphate + D-Serine  (cytoplasm)

Genes: HOM3, HOM2, CYS4, GCV3, GCV1, LPD1, GCV2, SHM2, SHM1, KGD2, KGD1, HOM6, THR1, GLY1, CHA1, ILV1, SER3, SER33, SER2, SER1, THR4

Subsystem: Glycine, serine and threonine metabolism